Purine Degradation (SMP0466023)

Organism: Stenotrophomonas maltophilia K279a
Category: Metabolite Pathway / Metabolic
Propagated by homology from SMP0001901

Description:
Pseudouridine is phosphorylated by interacting with atp and a psuK resulting in the release of an ADP, a hydrogen ion and a pseudouridine 5'-phosphate. The latter compound then reacts with water through a pseudouridine 5'-phosphate glycosidase resulting in the release of a uracil and D-ribofuranose 5-phosphate